Pentose phosphate pathway in Brevibacillus agri BAB-2500
Subsystem of AGORA 1.03 Brevibacillus agri BAB-2500, a genome-scale metabolic model of Brevibacillus agri BAB-2500. It holds 23 reactions and 21 genes.

- FAD + D-gluconate -> 2-Dehydro-D-gluconate + FADH2 in the cytosol. gluconate 2-dehydrogenase (acceptor), encoded by ((g.25856.CDS.2049)) or ((g.25856.CDS.2973)).
- ATP + 2-deoxy-D-ribose -> 2-deoxy-D-ribose 5-phosphate(2-) + ADP + H+ in the cytosol. Deoxyribokinase (EC 2.7.1.15), encoded by g.25856.CDS.2971.
- 2-deoxy-D-ribose 5-phosphate(2-) <-> acetaldehyde + Glyceraldehyde 3-phosphate in the cytosol. 2-Deoxy-D-ribose-5-phosphate acetaldehyde-lyase, encoded by g.25856.CDS.3735.
- Glyceraldehyde 3-phosphate + Sedoheptulose 7-phosphate <-> D-Erythrose 4-phosphate + D-Fructose 6-phosphate in the cytosol. Transaldolase (EC 2.2.1.2), encoded by 1246477.3.peg.715.
- Sedoheptulose 1,7-bisphosphate <-> Dihydroxyacetone phosphate + D-Erythrose 4-phosphate in the cytosol. Sedoheptulose 1,7-bisphosphate D-glyceraldehyde-3-phosphate-lyase (EC 4.1.2, 4.1.2.13), encoded by g.25856.CDS.664 or g.25856.CDS.234.
- D-Erythrose 4-phosphate + D-xylulose 5-phosphate(2-) <-> D-Fructose 6-phosphate + Glyceraldehyde 3-phosphate in the cytosol. Transketolase (EC 2.2.1.1), encoded by 1246477.3.peg.5289.
- alpha-D-Ribose 5-phosphate + D-xylulose 5-phosphate(2-) <-> Glyceraldehyde 3-phosphate + Sedoheptulose 7-phosphate in the cytosol. Transketolase (EC 2.2.1.1), encoded by 1246477.3.peg.5289.
- ATP + Sedoheptulose 7-phosphate -> ADP + H+ + Sedoheptulose 1,7-bisphosphate in the cytosol. ATPSedoheptulose 7-phosphate 1-phosphotransferase (EC 2.7.1, 2.7.1.11), encoded by ((g.25856.CDS.2509)) or ((g.25856.CDS.479 or g.25856.CDS.20)).
- 2-Deoxy-D-ribose 1-phosphate <-> 2-deoxy-D-ribose 5-phosphate(2-) in the cytosol. 2-Deoxy-D-Ribose 1-Phosphate 1, 5-Phosphomutase Ec:5.4.2.7, encoded by ((g.25856.CDS.90)) or ((g.25856.CDS.541)).
- beta-D-glucose 6-phosphate + NADP+ <-> 6-phospho-D-glucono-1,5-lactone + H+ + NADPH in the cytosol. beta-D-Glucose-6-phosphateNADP+ 1-oxoreductase (EC 1.1.1.363, 1.1.1.49), encoded by 1246477.3.peg.1763.
- D-Glucose 6-phosphate + NADP+ <-> 6-phospho-D-glucono-1,5-lactone + H+ + NADPH in the cytosol. Glucose 6-Phosphate Dehydrogenase (EC 1.1.1.363, 1.1.1.49), encoded by 1246477.3.peg.1763.
- D-glucose [extracellular space] + H2O [extracellular space] + Ubiquinone-8 [cytosol] -> D-gluconate [extracellular space] + H+ [extracellular space] + Ubiquinol-8 [cytosol]. Glucose dehydrogenase (ubiquinone-8 as acceptor), no gene assigned.
- ATP + D-gluconate -> 6-Phospho-D-gluconate + ADP + H+ in the cytosol. gluconokinase (EC 2.7.1.12), encoded by ((g.25856.CDS.2413)) or ((g.25856.CDS.2413)).
- 6-Phospho-D-gluconate -> 2-Dehydro-3-deoxy-D-gluconate 6-phosphate + H2O in the cytosol. 6-phosphogluconate dehydratase (EC 4.2.1.12), no gene assigned.
- 2-Dehydro-3-deoxy-D-gluconate 6-phosphate -> Glyceraldehyde 3-phosphate + pyruvate in the cytosol. 2-dehydro-3-deoxy-phosphogluconate aldolase (EC 4.1.2.14, 4.1.2.55), no gene assigned.
- 6-Phospho-D-gluconate + NADP+ -> CO2 + NADPH + D-ribulose 5-phosphate(2-) in the cytosol. Phosphogluconate Dehydrogenase (EC 1.1.1.351, 1.1.1.44), encoded by 1246477.3.peg.2898.
- D-ribulose 5-phosphate(2-) <-> D-xylulose 5-phosphate(2-) in the cytosol. Ribulose 5-Phosphate 3-Epimerase (EC 5.1.3.1), encoded by g.25856.CDS.2234.
- alpha-D-Ribose 5-phosphate <-> D-ribulose 5-phosphate(2-) in the cytosol. Ribose-5-Phosphate Isomerase (EC 5.3.1.6), encoded by 1246477.3.peg.697.
- 6-Phospho-D-gluconate + NAD+ -> CO2 + NADH + D-ribulose 5-phosphate(2-) in the cytosol. phosphogluconate dehydrogenase, NAD-dependent, encoded by g.25856.CDS.2199.
- alpha-D-Ribose 1-phosphate <-> alpha-D-Ribose 5-phosphate in the cytosol. Phosphopentomutase (EC 5.4.2, 5.4.2.2, 5.4.2.7), encoded by ((g.25856.CDS.90)) or ((g.25856.CDS.541)).
- ATP + alpha-D-Ribose 5-phosphate <-> AMP + H+ + 5-Phospho-alpha-D-ribose 1-diphosphate in the cytosol. Phosphoribosylpyrophosphate Synthetase (EC 2.7.6.1), encoded by g.25856.CDS.1719.
- ATP + D-ribose -> ADP + H+ + alpha-D-Ribose 5-phosphate in the cytosol. Ribokinase (EC 2.7.1.15), encoded by g.25856.CDS.2971.
- ATP + D-ribulose -> ADP + H+ + D-ribulose 5-phosphate(2-) in the cytosol. D-Ribulokinase, encoded by g.25856.CDS.1426.

Genes: g.25856.CDS.2049, g.25856.CDS.2973, g.25856.CDS.2971, g.25856.CDS.3735, g.25856.CDS.664, g.25856.CDS.234, 1246477.3.peg.1763, 1246477.3.peg.2898, g.25856.CDS.2199, g.25856.CDS.2413, g.25856.CDS.2509, g.25856.CDS.479, g.25856.CDS.20, g.25856.CDS.90, g.25856.CDS.541, g.25856.CDS.1719, g.25856.CDS.1426, g.25856.CDS.2234, 1246477.3.peg.697, 1246477.3.peg.715, 1246477.3.peg.5289